Results_151012_glucose_0.25_iMM904_NADcorrected_1127_FTHFLm_YPD_g_m_n_c (tlawrence3/Tasmanian-Devil): Complex Alcohol Metabolism
Organism: Saccharomyces cerevisiae S288C
25 reactions and 17 genes.
The model file names no subsystems; reactions are grouped by the subsystem or pathway that their identifiers have in BiGG, VMH, KEGG or MetaCyc, so a group may be only a fragment of its pathway.

1. 3 Methyl 2 oxobutanoate decarboxylase, EC 4.1.1.72
   3 Methyl 2 oxobutanoate → 2_methylpropanal + CO2  (cytosol)
   Genes: PDC5 [YLR134W] or PDC1 [YLR044C] or (PDC6 [YGR087C] and PDC6 [YGR087C])

2. Aldehyde dehydrogenase  isobutyl alcohol  NAD, EC 1.1.1.1
   2_methylpropanal → isobutyl_alcohol  (cytosol)
   Genes: ADH4 [YGL256W] or ADH5 [YBR145W] or SFA1 [YDL168W] or ADH1 [YOL086C] or ADH2 [YMR303C]

3. Alcohol Acetyltransferase  isobutyl alcohol
   Acetyl_CoA + isobutyl_alcohol → Coenzyme_A + isobutyl_acetate  (cytosol)
   Genes: ATF1 [YOR377W] or ATF2 [YGR177C]

4. Isobutyl acetate hydrolyzing esterase, EC 3.1
   isobutyl_acetate → Acetate + isobutyl_alcohol  (cytosol)
   Genes: IAH1 [YOR126C]

5. Aldehyde dehydrogenase  isobutyl alcohol  NADP, EC 1.1.1, 1.1.1.1, 1.1.1.21
   2_methylpropanal → isobutyl_alcohol  (cytosol)
   Genes: CSG2 [YBR036C] or ADH6 [YMR318C]

6. 3 Methyl 2 oxopentanoate decarboxylase, EC 4.1.1.72
   S 3 Methyl 2 oxopentanoate → 2_methylbutyraldehyde + CO2  (cytosol)
   Genes: PDC1 [YLR044C] or THI3 [YDL080C] or PDC5 [YLR134W] or PDC6 [YGR087C] or ARO10 [YDR380W]

7. Aldehyde dehydrogenase  2 methylbutanol  NAD, EC 1.1.1.1, 1.1.1.2
   2_methylbutyraldehyde → 2 methyl 1 butanol  (cytosol)
   Genes: ADH5 [YBR145W] or ADH2 [YMR303C] or SFA1 [YDL168W] or ADH4 [YGL256W] or ADH1 [YOL086C]

8. Alcohol Acetyltransferase  2 methylbutanol
   2 methyl 1 butanol + Acetyl_CoA → 2 methylbutyl acetate + Coenzyme_A  (cytosol)
   Genes: ATF1 [YOR377W] or ATF2 [YGR177C]

9. Aldehyde dehydrogenase  2 methylbutanol  NADP, EC 1.1.1.2, 1.1.1.21
   2_methylbutyraldehyde → 2 methyl 1 butanol  (cytosol)
   Genes: YPR1 [YDR368W] or ADH6 [YMR318C] or CSG2 [YBR036C]

10. 4 Methyl 2 oxopentanoate decarboxylase, EC 4.1.1.1
   4 Methyl 2 oxopentanoate → 3_Methylbutanal + CO2  (cytosol)
   Genes: THI3 [YDL080C] or ARO10 [YDR380W]

11. Aldehyde dehydrogenase  isoamyl alcohol  NAD, EC 1.1.1.1, 1.1.1.265
   3_Methylbutanal → Isoamyl_alcohol  (cytosol)
   Genes: SFA1 [YDL168W] or ADH4 [YGL256W] or ADH2 [YMR303C] or ADH1 [YOL086C] or ADH5 [YBR145W]

12. Alcohol Acetyltransferase  isoamyl alcohol, EC 2.3.1.84
   Acetyl_CoA + Isoamyl_alcohol → Coenzyme_A + isoamyl_acetate  (cytosol)
   Genes: ATF1 [YOR377W] or ATF2 [YGR177C]

13. Isoamyl acetate hydrolyzing esterase, EC 3.1
   isoamyl_acetate → Acetate + Isoamyl_alcohol  (cytosol)
   Genes: IAH1 [YOR126C]

14. Aldehyde dehydrogenase  isoamyl alcohol  NADP, EC 1.1.1.265
   3_Methylbutanal → Isoamyl_alcohol  (cytosol)
   Genes: ADH6 [YMR318C] or CSG2 [YBR036C]

15. Aldehyde dehydrogenase  2 methylbutanol  NAD   mitochondrial, EC 1.1.1.1, 1.1.1.2
   2_methylbutyraldehyde → 2 methyl 1 butanol  (mitochondrion)
   Genes: ADH3 [YMR083W]

16. Aldehyde dehydrogenase  isobutyl alcohol  NAD   mitochondrial, EC 1.1.1.1
   2_methylpropanal → isobutyl_alcohol  (mitochondrion)
   Genes: ADH3 [YMR083W]

17. Aldehyde dehydrogenase  isoamyl alcohol  NAD   mitochondrial, EC 1.1.1.1, 1.1.1.265
   3_Methylbutanal → Isoamyl_alcohol  (mitochondrion)
   Genes: ADH3 [YMR083W]

18. Aldehyde dehydrogenase  2 phenylethanol  NAD, EC 1.1.1.1, 1.1.1.90
   Phenylacetaldehyde → 2_phenylethanol  (cytosol)
   Genes: ADH4 [YGL256W] or ADH2 [YMR303C] or SFA1 [YDL168W] or ADH1 [YOL086C] or ADH5 [YBR145W]

19. Alcohol Acetyltransferase  Phenylethanol alcohol, EC 2.3.1.224
   2_phenylethanol + Acetyl_CoA → Coenzyme_A + Phenethyl_acetate  (cytosol)
   Genes: ATF1 [YOR377W] or ATF2 [YGR177C]

20. Aldehyde dehydrogenase  2 phenylethanol  NAD   mitochondrial, EC 1.1.1.1, 1.1.1.90
   Phenylacetaldehyde → 2_phenylethanol  (mitochondrion)
   Genes: ADH3 [YMR083W]

21. Aldehyde dehydrogenase  2 phenylethanol  NADP, EC 1.1.1, 1.1.1.21
   Phenylacetaldehyde → 2_phenylethanol  (cytosol)
   Genes: ADH6 [YMR318C] or CSG2 [YBR036C]

22. Aldehyde dehydrogenase  tryptophol  NAD, EC 1.1.1.190
   Indole 3 acetaldehyde → Indole 3 ethanol  (cytosol)
   Genes: ADH4 [YGL256W] or SFA1 [YDL168W] or ADH2 [YMR303C] or ADH5 [YBR145W] or ADH1 [YOL086C]

23. Aldehyde dehydrogenase  tryptophol  NAD   mitochondrial, EC 1.1.1.190
   Indole 3 acetaldehyde → Indole 3 ethanol  (mitochondrion)
   Genes: ADH3 [YMR083W]

24. Ethyl acetate hydrolyzing esterase
   Acetic_ester → Acetate + Ethanol  (cytosol)
   Genes: IAH1 [YOR126C]

25. Alcohol Acetyltransferase  ethanol
   Acetyl_CoA + Ethanol → Acetic_ester + Coenzyme_A  (cytosol)
   Genes: ATF1 [YOR377W] or ATF2 [YGR177C]